FNEB6-bin-4 (celawson87/reverseEcology): Geraniol degradation
Organism: an organism or community that the file does not name
4 reactions and 2 genes.
The model file names no subsystems; reactions are grouped by the subsystem or pathway that their identifiers have in BiGG, VMH, KEGG or MetaCyc, so a group may be only a fragment of its pathway.

1. rxn07875 (rxn07875_c), EC 1.2.1.-, 1.2.1.86
   H2O + NAD + Geranial ⇌ NADH + 2 H+ + Geranic acid  (cytosol)
   Genes: FNEB6-bin-4_CDS_4972

2. rxn07876 (rxn07876_c), EC 1.2.1.-
   H2O + NAD + (R)-(+)-Citronellal ⇌ NADH + 2 H+ + Citronellate  (cytosol)
   Genes: FNEB6-bin-4_CDS_4972

3. rxn07885 (rxn07885_c), EC 1.2.1.-
   H2O + NAD + (S)-(-)-Citronellal ⇌ NADH + 2 H+ + Citronellate  (cytosol)
   Genes: FNEB6-bin-4_CDS_4972

4. 3-hydroxy-5-methylhex-4-enoyl-CoA:NAD+ oxidoreductase (rxn07883_c), EC 1.1.1.35
   NAD + 3-Hydroxy-5-methylhex-4-enoyl-CoA ⇌ NADH + H+ + 5-Methyl-3-oxo-4-hexenoyl-CoA  (cytosol)
   Genes: FNEB6-bin-4_CDS_3966